allWorkspace (diCenzo-GC/Tn-Core), a genome-scale metabolic model of an organism or community that the file does not name: subsystems with one or two reactions
The model file names no subsystems; reactions are grouped by the subsystem or pathway that their identifiers have in BiGG, VMH, KEGG or MetaCyc, so a group may be only a fragment of its pathway.

Fatty Acid Degradation
1. (S)-3-Hydroxybutanoyl-CoA 3-epimerase (rxn02345_c0), EC 5.1.2.3
   (S)-3-Hydroxybutyryl-CoA ⇌ (R)-3-Hydroxybutanoyl-CoA  (cytosol)
   Genes: smc02227
   Note: PROTEIN_ASSOCIATION:fadB;KEGG_RID:R03276;PROTEIN_CLASS:5.1.2.3
2. Acetyl-CoA:acetyl-CoA C-acetyltransferase (rxn00178_c0), EC 2.3.1.9
   2 Acetyl-CoA ⇌ CoA + Acetoacetyl-CoA  (cytosol)
   Genes: smb20589
   Note: PROTEIN_ASSOCIATION:((smc00262 or fadA or smc00966) or (pcaF or fadA or smc00966 or sma1450 or phbA));KEGG_RID:R00238;PROTEIN_CLASS:2.3.1.16

Thiamine metabolism
1. 1-Deoxy-D-xylulose-5-phosphate pyruvate-lyase (carboxylating) (rxn03909_c0), EC 2.2.1.7
   H+ + Glyceraldehyde3-phosphate + Pyruvate → CO2 + 1-deoxy-D-xylulose5-phosphate  (cytosol)
   Genes: smc00972
   Note: PROTEIN_ASSOCIATION:dxs;KEGG_RID:R05636;PROTEIN_CLASS:2.2.1.7
2. ATP:thiamin pyrophosphotransferase (rxn00440_c0), EC 2.7.6.2
   ATP + Thiamin ⇌ AMP + TPP  (cytosol)
   Genes: smc03867
   Note: PROTEIN_ASSOCIATION:smc03867;KEGG_RID:R00619;PROTEIN_CLASS:2.7.6.2

pentose phosphate pathway (oxidative branch) I
1. D-Glucose-6-phosphate:NADP+ 1-oxoreductase (rxn00604_c0), EC 1.1.1.363, 1.1.1.49
   NADP + D-glucose-6-phosphate ⇌ H+ + NADPH + 6-phospho-D-glucono-1-5-lactone  (cytosol)
   Genes: smc03070
   Note: PROTEIN_ASSOCIATION:zwf;KEGG_RID:R00835;PROTEIN_CLASS:1.1.1.49

D-Glutamine and D-glutamate metabolism
1. UDP-N-acetylmuramate:L-alanine ligase (ADP-forming) (rxn02286_c0), EC 6.3.2.8
   ATP + L-Alanine + UDP-MurNAc → H+ + ADP + Phosphate + UDP-N-acetylmuramoyl-L-alanine  (cytosol)
   Genes: smc01867
   Note: PROTEIN_ASSOCIATION:murC;KEGG_RID:R03193;PROTEIN_CLASS:6.3.2.8
2. UDP-N-acetylmuramoyl-L-alanine:D-glutamate ligase(ADP-forming) (rxn02008_c0), EC 6.3.2.9
   ATP + D-Glutamate + UDP-N-acetylmuramoyl-L-alanine → H+ + ADP + Phosphate + UDP-N-acetylmuramoyl-L-alanyl-D-glutamate  (cytosol)
   Genes: smc01864
   Note: PROTEIN_ASSOCIATION:murD;KEGG_RID:R02783;PROTEIN_CLASS:6.3.2.9

superpathway of chorismate metabolism
1. GTP 7,8-8,9-dihydrolase (rxn00299_c0), EC 3.5.4.16
   H2O + GTP → H+ + Formate + 7,8-Dihydroneopterin 3'-triphosphate  (cytosol)
   Genes: smc01005
   Note: PROTEIN_ASSOCIATION:folE;KEGG_RID:R00424;PROTEIN_CLASS:3.5.4.16

Glycerophospholipid metabolism
1. sn-Glycerol-3-phosphate:(acceptor) 2-oxidoreductase (rxn00616_c0), EC 1.1.5.3, 1.1.99.5
   Glycerol-3-phosphate + FAD ⇌ Glycerone-phosphate + FADH2  (cytosol)
   Genes: smc02520
   Note: PROTEIN_ASSOCIATION:glpD;KEGG_RID:R00848;PROTEIN_CLASS:1.1.99.5
2. sn-Glycerol-3-phosphate:NAD+ 2-oxidoreductase (rxn00611_c0), EC 1.1.1.8, 1.1.1.94
   NAD + Glycerol-3-phosphate ⇌ H+ + NADH + Glycerone-phosphate  (cytosol)
   Genes: smc03229
   Note: PROTEIN_ASSOCIATION:gpsA;KEGG_RID:R00842;PROTEIN_CLASS:1.1.1.8

superpathway of (Kdo)2-lipid A biosynthesis
1. D-Arabinose-5-phosphate ketol-isomerase (rxn01117_c0), EC 5.3.1.13
   D-Arabinose5-phosphate ⇌ D-Ribulose5-phosphate  (cytosol)
   Genes: smb20830
   Note: PROTEIN_ASSOCIATION:(kpsF3 or kpsF2);KEGG_RID:R01530;PROTEIN_CLASS:5.3.1.13

superpathway of phospholipid biosynthesis I (bacteria)
1. stearoyl-glycerol-3-phosphate O-acyltransferase (rxn10204_c0), EC 2.3.1.15
   Glycerol-3-phosphate + strcoa → CoA + 1-octadecanoyl-sn-glycerol 3-phosphate  (cytosol)
   Genes: smc01362 and smc01784
   Note: PROTEIN_ASSOCIATION:(smc01362 and plsX);PROTEIN_CLASS:2.3.1.15

Carbon fixation in photosynthetic organisms
1. D-Fructose 6-phosphate:D-glyceraldehyde-3-phosphate glycolaldehyde (rxn00785_c0), EC 2.2.1.1
   Glyceraldehyde3-phosphate + D-fructose-6-phosphate ⇌ D-Xylulose5-phosphate + D-Erythrose4-phosphate  (cytosol)
   Genes: smc03978
   Note: PROTEIN_ASSOCIATION:((tkt2 or cbbT or tkt1) or smc00269 or smc00270);KEGG_RID:R01830;PROTEIN_CLASS:2.2.1.1

ATP biosynthesis
1. ATP synthase (four protons for one ATP) (rxn10042_c0), EC 3.6.3.14, 7.1.2.2
   ADP [cytosol] + Phosphate [cytosol] + 4 H+ [extracellular space] ⇌ 3 H+ [cytosol] + ATP [cytosol] + H2O [cytosol]
   Genes: smc00870 and smc02498 and (smc00868 or smc00869) and smc00872 and smc02501 and smc02500 and smc02499 and smc00871 and smc02502
   Note: PROTEIN_ASSOCIATION:(atpE and atpH and (atpF or atpF2) and atpI and atpD and atpG and atpA and atpB and atpC);PROTEIN_CLASS:3.6.3.14

long-chain fatty acid activation
1. fatty-acid--CoA ligase (octadecanoate) (rxn09449_c0), EC 6.2.1.3
   H+ + ATP + CoA + ocdca → PPi + AMP + strcoa  (cytosol)
   Genes: smc00592
   Note: PROTEIN_ASSOCIATION:(smc00592 or fadD or smc00965 or smc00261);PROTEIN_CLASS:6.2.1.3
2. fatty-acid--CoA ligase (tetradecanoate) (rxn05736_c0), EC 6.2.1.3
   H+ + ATP + CoA + Myristic acid → PPi + AMP + Myristoyl-CoA  (cytosol)
   Genes: smc00592
   Note: PROTEIN_ASSOCIATION:(smc00592 or fadD or smc00965 or smc00261);PROTEIN_CLASS:6.2.1.3

Butirosin and neomycin biosynthesis
1. FMNH2:NADP+ oxidoreductase (rxn03975_c0), EC 1.5.1.-, 1.5.1.29, 1.5.1.38
   H+ + NADPH + FMN → NADP + FMNH2  (cytosol)
   Genes: smb20573
   Note: PROTEIN_ASSOCIATION:smb20573;KEGG_RID:R05706;PROTEIN_CLASS:1.5.1.29
2. FMNH2:NAD+ oxidoreductase (rxn03974_c0), EC 1.5.1.-, 1.5.1.29, 1.5.1.39
   H+ + NADH + FMN → NAD + FMNH2  (cytosol)
   Genes: smb20573
   Note: PROTEIN_ASSOCIATION:smb20573;KEGG_RID:R05705;PROTEIN_CLASS:1.5.1.29

Glycerolipid metabolism
1. ATP:glycerol 3-phosphotransferase (rxn00615_c0), EC 2.7.1.30
   ATP + Glycerol ⇌ ADP + Glycerol-3-phosphate  (cytosol)
   Genes: smb21009
   Note: PROTEIN_ASSOCIATION:glpK;KEGG_RID:R00847;PROTEIN_CLASS:2.7.1.30

Nitrogen metabolism
1. Carbonic acid hydro-lyase (rxn00102_c0), EC 4.2.1.1
   H+ + H2CO3 ⇌ CO2 + H2O  (cytosol)
   Genes: smc04083
   Note: PROTEIN_ASSOCIATION:(cynT or cah);KEGG_RID:R00132;PROTEIN_CLASS:4.2.1.1

L-lysine biosynthesis I
1. L-Aspartate-4-semialdehyde hydro-lyase (adding pyruvate and (rxn01644_c0), EC 4.2.1.52
   L-Aspartate4-semialdehyde + Pyruvate → H+ + 2 H2O + Dihydrodipicolinate  (cytosol)
   Genes: smc02404
   Note: PROTEIN_ASSOCIATION:(sma0707 or dapA or dapA2 or dapA3 or smc03259);KEGG_RID:R02292;PROTEIN_CLASS:4.2.1.52

Biotin metabolism
1. Biotin:CoA ligase (AMP-forming) (rxn00792_c0), EC 6.2.1.11, 6.3.4.10, 6.3.4.11
   PPi + Biotinyl-5-AMP ⇌ H+ + ATP + BIOT  (cytosol)
   Genes: smc01928
   Note: PROTEIN_ASSOCIATION:birA;KEGG_RID:R01074;PROTEIN_CLASS:6.3.4.10
2. Biotinyl-5'-AMP:apo-[carboxylase] ligase (AMP-forming) (rxn06864), EC 6.3.4.10, 6.3.4.11, 6.3.4.15
   Biotinyl-5-AMP → AMP + Holo-[carboxylase]  (cytosol)
   Genes: smc01928
   Note: PROTEIN_ASSOCIATION:birA;KEGG_RID:R05145;PROTEIN_CLASS:6.3.4.15

superpathway of histidine, purine, and pyrimidine biosynthesis
1. dihydoorotic acid dehydrogenase (quinone8) (rxn08335_c0), EC 1.3.3.1, 1.3.5.2
   Ubiquinone-8 + S-Dihydroorotate → Ubiquinol-8 + Orotate  (cytosol)
   Genes: smc02245
   Note: PROTEIN_ASSOCIATION:pyrD;PROTEIN_CLASS:1.3.3.1

Benzoate degradation
1. (S)-3-Hydroxybutanoyl-CoA:NADP+ oxidoreductase (rxn01452_c0), EC 1.1.1.157
   NADP + (S)-3-Hydroxybutyryl-CoA ⇌ H+ + NADPH + Acetoacetyl-CoA  (cytosol)
   Genes: smc00727
   Note: PROTEIN_ASSOCIATION:hbdA;KEGG_RID:R01976;PROTEIN_CLASS:1.1.1.157

Sulfur metabolism
1. hydrogen-sulfide:NADP+ oxidoreductase (rxn00623_c0), EC 1.8.1.2, 1.8.2.2
   3 H2O + 3 NADP + H2S ⇌ 4 H+ + Sulfite + 3 NADPH  (cytosol)
   Genes: smc02124 and unknown gene
   Note: PROTEIN_ASSOCIATION:(smc02124 and Unknown);KEGG_RID:R00858;PROTEIN_CLASS:1.8.1.2
2. Sulfite:oxygen oxidoreductase (rxn00383), EC 1.8.3.1
   H2O + Sulfite + O2 ⇌ H+ + H2O2 + Sulfate  (cytosol)
   Genes: smc04049
   Note: PROTEIN_ASSOCIATION:smc04049;PROTEIN_CLASS:1.8.3.1

Galactose metabolism
1. UDPglucose 4-epimerase (rxn00214_c0), EC 5.1.3.2
   UDP-glucose ⇌ UDP-galactose  (cytosol)
   Genes: smb21228
   Note: PROTEIN_ASSOCIATION:(exoB or galE or sma0715 or smc01324 or smc04145 or smc00430 or smb20459 or smb21060 or smb21228 or sqdC);KEGG_RID:R00291;PROTEIN_CLASS:5.1.3.2

Pentose and glucuronate interconversions
1. UTP:alpha-D-glucose-1-phosphate uridylyltransferase (rxn00213_c0), EC 2.7.7.9
   Glucose-1-phosphate + UTP ⇌ PPi + UDP-glucose  (cytosol)
   Genes: smc04023
   Note: PROTEIN_ASSOCIATION:(exoN2 or exoN);KEGG_RID:R00289;PROTEIN_CLASS:2.7.7.9

Phenylalanine metabolism
1. L-Phenylalanine:2-oxoglutarate aminotransferase (rxn00493_c0), EC 2.6.1.1, 2.6.1.5, 2.6.1.57
   L-Phenylalanine + 2-Oxoglutarate ⇌ L-Glutamate + Phenylpyruvate  (cytosol)
   Genes: smc03885 and (sma0387)
   Note: PROTEIN_ASSOCIATION:(hisC2 and (smc02393 or hisC1 or hisC3));KEGG_RID:R00694;PROTEIN_CLASS:2.6.1.58

Carbon fixation pathways in prokaryotes
1. Succinate:(acceptor) oxidoreductase (rxn00288_c0), EC 1.3.99.1
   Fumarate + FADH2 ⇌ Succinate + FAD  (cytosol)
   Genes: smc02466 and smc02465 and smc02464 and smc02463
   Note: PROTEIN_ASSOCIATION:(sdhB and sdhA and sdhD and sdhC);KEGG_RID:R00408;PROTEIN_CLASS:1.3.99.1

(aminomethyl)phosphonate degradation
1. Pyrophosphate phosphohydrolase (rxn00001_c0), EC 3.6.1.1
   H2O + PPi → 2 H+ + 2 Phosphate  (cytosol)
   Genes: smc03239
   Note: PROTEIN_ASSOCIATION:ppa;KEGG_RID:R00004;PROTEIN_CLASS:3.6.1.1

Lipid A-core biosynthesis (E. coli K-12)
1. heptosyltransferase I (LPS core synthesis) (rxn08710_c0), EC 2.4.-.-
   kdo2-lipid a + ADP-L-glycero-D-manno-heptose → ADP + heptosyl-kdo2-lipidA  (cytosol)
   Genes: unknown gene
   Note: PROTEIN_ASSOCIATION:Unknown;PROTEIN_CLASS:2.4.1.-
2. heptosyltransferase II (LPS core synthesis) (rxn08711_c0), EC 2.-.-.-
   ADP-L-glycero-D-manno-heptose + heptosyl-kdo2-lipidA → ADP + heptosyl-heptosyl-kdo2-lipidA  (cytosol)
   Genes: unknown gene
   Note: PROTEIN_ASSOCIATION:Unknown;PROTEIN_CLASS:2.4.1.-

Vitamin B6 metabolism
1. rxn05144 (rxn05144_c0)
   Glyceraldehyde3-phosphate + L-Glutamine + D-Ribulose5-phosphate → 2 H+ + 3 H2O + Phosphate + Pyridoxal phosphate + L-Glutamate  (cytosol)
   Genes: smc01407
   Note: PROTEIN_ASSOCIATION:PdxJ

succinoglycan biosynthesis
1. UDP galactose:undecaprenyl-phosphate galactose phosphotransferase (rxn01119), EC 2.7.8.6
   Undecaprenylphosphate + UDP-galactose ⇌ UMP + alpha-D-Galactosyl-diphosphoundecaprenol  (cytosol)
   Genes: smb20946
   Note: PROTEIN_ASSOCIATION:exoY;PROTEIN_CLASS:2.7.8.6